One subsystem of Model Exported from COBRA Toolbox (emilpaulitz/PCM), a genome-scale metabolic model of an organism or community that the file does not name: 5 reactions and 2 genes.

- UDP-Glucose ⇌ UDP-alpha-D-galactose in the chloroplast. UDPG epimerase (EC 5.1.3.2), encoded by ATTul_0_2G37910.
- UDP-Glucose + alpha-D-Galactose 1-phosphate ⇌ UDP-alpha-D-galactose + 2 H+, proton + Glucose 1-phosphate in the chloroplast. UDP-glucose:alpha-D-galactose-1-phosphate uridylyltransferase (EC 2.7.7.12), no gene assigned. Evidence and GPR from Uniprot or BRENDA
- Uridine triphosphate + alpha-D-Galactose 1-phosphate ⇌ Diphosphate, Pyrophosphate + UDP-alpha-D-galactose + H+, proton in the chloroplast. UTP:alpha-D-galactose-1-phosphate uridylyltransferase (EC 2.7.7.10, 2.7.7.64), no gene assigned. Evidence and GPR from Uniprot or BRENDA
- Uridine triphosphate + H+, proton + Glucose 1-phosphate ⇌ Diphosphate, Pyrophosphate + UDP-Glucose in the chloroplast. UDPG pyrophosphorylase (EC 2.7.7.9), encoded by ATTul_0_3G50920.
- Adenosine 5-triphosphate + H+, proton + alpha-D-Galactose ⇌ Adenosine 5-diphosphate + alpha-D-Galactose 1-phosphate in the chloroplast. ATP:alpha-D-galactose 1-phosphotransferase (EC 2.7.1.6), no gene assigned. Evidence and GPR from Uniprot or BRENDA

Genes: ATTul_0_2G37910, ATTul_0_3G50920

Subsystem: MetaCyc:stachyose degradation